One subsystem of Generated by homology with MetaCyc database (JunGeng/Microbiota-D3), a genome-scale metabolic model of Bacteroides uniformis ATCC 8492: 3 reactions and 7 genes.

- ATP + D-Glucose => ADP + D-glucose-6-phosphate + H+ in the system. glucokinase;alpha-D-glucopyranose 6-kinase;ATP:D-glucose 6-phosphotransferase;hexokinase (EC 2.7.1.1, 2.7.1.2), encoded by QWU49_RS08855 [WP_005823650.1] or QWU49_RS08260 [WP_005823887.1] or QWU49_RS18665 [WP_005827039.1] or QWU49_RS11725 [WP_005827914.1] or QWU49_RS00705 [WP_005833328.1].
- alpha-D-glucopyranose 1-phosphate <=> D-glucose-6-phosphate in the system. phosphoglucomutase;alpha-phosphoglucomutase (EC 5.4.2.2), encoded by QWU49_RS16445 [WP_005831188.1].
- D-Glucose + maltotetraose <=> Maltose + maltotriose in the system. amylomaltase;maltotriose alpha-1,4-glucanotransferase;maltotriose 4-alpha-glucanotransferase;maltotriose alpha-1,4-D-glucanotransferase (EC 2.4.1.25), encoded by QWU49_RS00020 [WP_005827292.1].

Genes: QWU49_RS08855, QWU49_RS08260, QWU49_RS18665, QWU49_RS11725, QWU49_RS00705, QWU49_RS00020, QWU49_RS16445

Subsystem: glycogen degradation I